A KEGG organism pathway
Organism: Devosia polycyclovorans (Prokaryotes > Bacteria > Alphaproteobacteria > Devosia)
Derived from the reference map by orthology, which does not show that the pathway is active here.

Reaction sequence 1:
(1) Acetyl-[acyl-carrier protein] + Malonyl-[acyl-carrier protein] => Acetoacetyl-[acp]. Acetyl-[acyl-carrier protein] + Malonyl-[acyl-carrier protein] <=> Acetoacetyl-[acp] + CO2 + Acyl-carrier protein (R04355, EC 2.3.1.179, 2.3.1.41). Catalysed by 3-oxoacyl-[acyl-carrier-protein] synthase I: fabB (ACE4RL_01525); 3-oxoacyl-[acyl-carrier-protein] synthase II: fabF (ACE4RL_14210).
(2) Acetoacetyl-[acp] => (3R)-3-Hydroxybutanoyl-[acyl-carrier protein]. (3R)-3-Hydroxybutanoyl-[acyl-carrier protein] + NADP+ <=> Acetoacetyl-[acp] + NADPH + H+ (R04533, EC 1.1.1.100). Catalysed by 3-oxoacyl-[acyl-carrier protein] reductase: ACE4RL_06280, ACE4RL_06405, fabG (ACE4RL_14220), ACE4RL_15900.
(3) (3R)-3-Hydroxybutanoyl-[acyl-carrier protein] => But-2-enoyl-[acyl-carrier protein]. (3R)-3-Hydroxybutanoyl-[acyl-carrier protein] <=> But-2-enoyl-[acyl-carrier protein] + H2O (R04428, EC 4.2.1.59). Catalysed by 3-hydroxyacyl-[acyl-carrier protein] dehydratase / trans-2-decenoyl-[acyl-carrier protein] isomerase: fabA (ACE4RL_01530); 3-hydroxyacyl-[acyl-carrier-protein] dehydratase: fabZ (ACE4RL_12395).
(4) But-2-enoyl-[acyl-carrier protein] => Butyryl-[acp]. Butyryl-[acp] + NAD+ <=> But-2-enoyl-[acyl-carrier protein] + NADH + H+ (R04429, EC 1.3.1.9). Catalysed by enoyl-[acyl-carrier protein] reductase / trans-2-enoyl-CoA reductase (NAD+): fabV (ACE4RL_07295).
(5) Butyryl-[acp] + Malonyl-[acyl-carrier protein] => 3-Oxohexanoyl-[acp]. Butyryl-[acp] + Malonyl-[acyl-carrier protein] <=> 3-Oxohexanoyl-[acp] + CO2 + Acyl-carrier protein (R04952, EC 2.3.1.179, 2.3.1.41). Catalysed by 3-oxoacyl-[acyl-carrier-protein] synthase I: fabB; 3-oxoacyl-[acyl-carrier-protein] synthase II: fabF.
(6) 3-Oxohexanoyl-[acp] => (3R)-3-Hydroxyhexanoyl-[acyl-carrier protein]. (3R)-3-Hydroxyhexanoyl-[acyl-carrier protein] + NADP+ <=> 3-Oxohexanoyl-[acp] + NADPH + H+ (R04953, EC 1.1.1.100). Catalysed by 3-oxoacyl-[acyl-carrier protein] reductase: ACE4RL_06280, ACE4RL_06405, fabG, ACE4RL_15900.
(7) (3R)-3-Hydroxyhexanoyl-[acyl-carrier protein] => trans-Hex-2-enoyl-[acp]. (3R)-3-Hydroxyhexanoyl-[acyl-carrier protein] <=> trans-Hex-2-enoyl-[acp] + H2O (R04954, EC 4.2.1.59). Catalysed by 3-hydroxyacyl-[acyl-carrier protein] dehydratase / trans-2-decenoyl-[acyl-carrier protein] isomerase: fabA; 3-hydroxyacyl-[acyl-carrier-protein] dehydratase: fabZ.
(8) trans-Hex-2-enoyl-[acp] => Hexanoyl-[acp]. Hexanoyl-[acp] + NAD+ <=> trans-Hex-2-enoyl-[acp] + NADH + H+ (R04955, EC 1.3.1.9). Catalysed by enoyl-[acyl-carrier protein] reductase / trans-2-enoyl-CoA reductase (NAD+): fabV.
(9) Hexanoyl-[acp] + Malonyl-[acyl-carrier protein] => 3-Oxooctanoyl-[acp]. Hexanoyl-[acp] + Malonyl-[acyl-carrier protein] <=> 3-Oxooctanoyl-[acp] + CO2 + Acyl-carrier protein (R04957, EC 2.3.1.179, 2.3.1.41). Catalysed by 3-oxoacyl-[acyl-carrier-protein] synthase I: fabB; 3-oxoacyl-[acyl-carrier-protein] synthase II: fabF.
(10) 3-Oxooctanoyl-[acp] => (3R)-3-Hydroxyoctanoyl-[acyl-carrier protein]. (3R)-3-Hydroxyoctanoyl-[acyl-carrier protein] + NADP+ <=> 3-Oxooctanoyl-[acp] + NADPH + H+ (R04536, EC 1.1.1.100). Catalysed by 3-oxoacyl-[acyl-carrier protein] reductase: ACE4RL_06280, ACE4RL_06405, fabG, ACE4RL_15900.
(11) (3R)-3-Hydroxyoctanoyl-[acyl-carrier protein] => trans-Oct-2-enoyl-[acp]. (3R)-3-Hydroxyoctanoyl-[acyl-carrier protein] <=> trans-Oct-2-enoyl-[acp] + H2O (R04537, EC 4.2.1.59). Catalysed by 3-hydroxyacyl-[acyl-carrier protein] dehydratase / trans-2-decenoyl-[acyl-carrier protein] isomerase: fabA; 3-hydroxyacyl-[acyl-carrier-protein] dehydratase: fabZ.
(12) trans-Oct-2-enoyl-[acp] => Octanoyl-[acp]. Octanoyl-[acp] + NAD+ <=> trans-Oct-2-enoyl-[acp] + NADH + H+ (R04958, EC 1.3.1.9). Catalysed by enoyl-[acyl-carrier protein] reductase / trans-2-enoyl-CoA reductase (NAD+): fabV.
(13) Octanoyl-[acp] + Malonyl-[acyl-carrier protein] => 3-Oxodecanoyl-[acp]. Octanoyl-[acp] + Malonyl-[acyl-carrier protein] <=> 3-Oxodecanoyl-[acp] + CO2 + Acyl-carrier protein (R04960, EC 2.3.1.179, 2.3.1.41). Catalysed by 3-oxoacyl-[acyl-carrier-protein] synthase I: fabB; 3-oxoacyl-[acyl-carrier-protein] synthase II: fabF.
(14) 3-Oxodecanoyl-[acp] => (3R)-3-Hydroxydecanoyl-[acyl-carrier protein]. (3R)-3-Hydroxydecanoyl-[acyl-carrier protein] + NADP+ <=> 3-Oxodecanoyl-[acp] + NADPH (R04534, EC 1.1.1.100). Catalysed by 3-oxoacyl-[acyl-carrier protein] reductase: ACE4RL_06280, ACE4RL_06405, fabG, ACE4RL_15900.
(15) (3R)-3-Hydroxydecanoyl-[acyl-carrier protein] => trans-Dec-2-enoyl-[acp]. (3R)-3-Hydroxydecanoyl-[acyl-carrier protein] <=> trans-Dec-2-enoyl-[acp] + H2O (R04535, EC 4.2.1.59). Catalysed by 3-hydroxyacyl-[acyl-carrier protein] dehydratase / trans-2-decenoyl-[acyl-carrier protein] isomerase: fabA; 3-hydroxyacyl-[acyl-carrier-protein] dehydratase: fabZ.
(16) trans-Dec-2-enoyl-[acp] => Decanoyl-[acp]. Decanoyl-[acp] + NAD+ <=> trans-Dec-2-enoyl-[acp] + NADH + H+ (R04961, EC 1.3.1.9). Catalysed by enoyl-[acyl-carrier protein] reductase / trans-2-enoyl-CoA reductase (NAD+): fabV.
(17) Decanoyl-[acp] + Malonyl-[acyl-carrier protein] => 3-Oxododecanoyl-[acp]. Decanoyl-[acp] + Malonyl-[acyl-carrier protein] <=> 3-Oxododecanoyl-[acp] + CO2 + Acyl-carrier protein (R04963, EC 2.3.1.179, 2.3.1.41). Catalysed by 3-oxoacyl-[acyl-carrier-protein] synthase I: fabB; 3-oxoacyl-[acyl-carrier-protein] synthase II: fabF.
(18) 3-Oxododecanoyl-[acp] => (3R)-3-Hydroxydodecanoyl-[acyl-carrier protein]. (3R)-3-Hydroxydodecanoyl-[acyl-carrier protein] + NADP+ <=> 3-Oxododecanoyl-[acp] + NADPH + H+ (R04964, EC 1.1.1.100). Catalysed by 3-oxoacyl-[acyl-carrier protein] reductase: ACE4RL_06280, ACE4RL_06405, fabG, ACE4RL_15900.
(19) (3R)-3-Hydroxydodecanoyl-[acyl-carrier protein] => trans-Dodec-2-enoyl-[acp]. (3R)-3-Hydroxydodecanoyl-[acyl-carrier protein] <=> trans-Dodec-2-enoyl-[acp] + H2O (R04965, EC 4.2.1.59). Catalysed by 3-hydroxyacyl-[acyl-carrier protein] dehydratase / trans-2-decenoyl-[acyl-carrier protein] isomerase: fabA; 3-hydroxyacyl-[acyl-carrier-protein] dehydratase: fabZ.
(20) trans-Dodec-2-enoyl-[acp] => Dodecanoyl-[acyl-carrier protein]. Dodecanoyl-[acyl-carrier protein] + NAD+ <=> trans-Dodec-2-enoyl-[acp] + NADH + H+ (R04724, EC 1.3.1.9). Catalysed by enoyl-[acyl-carrier protein] reductase / trans-2-enoyl-CoA reductase (NAD+): fabV.
(21) Dodecanoyl-[acyl-carrier protein] + Malonyl-[acyl-carrier protein] => 3-Oxotetradecanoyl-[acp]. Dodecanoyl-[acyl-carrier protein] + Malonyl-[acyl-carrier protein] <=> 3-Oxotetradecanoyl-[acp] + CO2 + Acyl-carrier protein (R04726, EC 2.3.1.179, 2.3.1.41). Catalysed by 3-oxoacyl-[acyl-carrier-protein] synthase I: fabB; 3-oxoacyl-[acyl-carrier-protein] synthase II: fabF.
(22) 3-Oxotetradecanoyl-[acp] => (3R)-3-Hydroxytetradecanoyl-[acyl-carrier protein]. (3R)-3-Hydroxytetradecanoyl-[acyl-carrier protein] + NADP+ <=> 3-Oxotetradecanoyl-[acp] + NADPH + H+ (R04566, EC 1.1.1.100). Catalysed by 3-oxoacyl-[acyl-carrier protein] reductase: ACE4RL_06280, ACE4RL_06405, fabG, ACE4RL_15900.
(23) (3R)-3-Hydroxytetradecanoyl-[acyl-carrier protein] => trans-Tetradec-2-enoyl-[acp]. (3R)-3-Hydroxytetradecanoyl-[acyl-carrier protein] <=> trans-Tetradec-2-enoyl-[acp] + H2O (R04568, EC 4.2.1.59). Catalysed by 3-hydroxyacyl-[acyl-carrier protein] dehydratase / trans-2-decenoyl-[acyl-carrier protein] isomerase: fabA; 3-hydroxyacyl-[acyl-carrier-protein] dehydratase: fabZ.
(24) trans-Tetradec-2-enoyl-[acp] => Tetradecanoyl-[acp]. Tetradecanoyl-[acp] + NAD+ <=> trans-Tetradec-2-enoyl-[acp] + NADH + H+ (R04966, EC 1.3.1.9). Catalysed by enoyl-[acyl-carrier protein] reductase / trans-2-enoyl-CoA reductase (NAD+): fabV.
(25) Tetradecanoyl-[acp] + Malonyl-[acyl-carrier protein] => 3-Oxohexadecanoyl-[acp]. Tetradecanoyl-[acp] + Malonyl-[acyl-carrier protein] <=> 3-Oxohexadecanoyl-[acp] + CO2 + Acyl-carrier protein (R04968, EC 2.3.1.179, 2.3.1.41). Catalysed by 3-oxoacyl-[acyl-carrier-protein] synthase I: fabB; 3-oxoacyl-[acyl-carrier-protein] synthase II: fabF.
(26) 3-Oxohexadecanoyl-[acp] => (3R)-3-Hydroxypalmitoyl-[acyl-carrier protein]. (3R)-3-Hydroxypalmitoyl-[acyl-carrier protein] + NADP+ <=> 3-Oxohexadecanoyl-[acp] + NADPH + H+ (R04543, EC 1.1.1.100). Catalysed by 3-oxoacyl-[acyl-carrier protein] reductase: ACE4RL_06280, ACE4RL_06405, fabG, ACE4RL_15900.
(27) (3R)-3-Hydroxypalmitoyl-[acyl-carrier protein] => trans-Hexadec-2-enoyl-[acp]. (3R)-3-Hydroxypalmitoyl-[acyl-carrier protein] <=> trans-Hexadec-2-enoyl-[acp] + H2O (R04544, EC 4.2.1.59). Catalysed by 3-hydroxyacyl-[acyl-carrier protein] dehydratase / trans-2-decenoyl-[acyl-carrier protein] isomerase: fabA; 3-hydroxyacyl-[acyl-carrier-protein] dehydratase: fabZ.
(28) trans-Hexadec-2-enoyl-[acp] => Hexadecanoyl-[acp]. Hexadecanoyl-[acp] + NAD+ <=> trans-Hexadec-2-enoyl-[acp] + NADH + H+ (R04969, EC 1.3.1.9). Catalysed by enoyl-[acyl-carrier protein] reductase / trans-2-enoyl-CoA reductase (NAD+): fabV.

Reaction sequence 2 (genes listed for only part of it):
(1) Acetyl-CoA => Malonyl-CoA. ATP + Acetyl-CoA + HCO3- <=> ADP + Orthophosphate + Malonyl-CoA (R00742, EC 6.4.1.2). Catalysed by acetyl-CoA carboxylase, biotin carboxylase subunit: accC (ACE4RL_11760); acetyl-CoA carboxylase carboxyl transferase subunit alpha: ACE4RL_04220; acetyl-CoA carboxylase carboxyl transferase subunit beta: accD (ACE4RL_02045); acetyl-CoA carboxylase biotin carboxyl carrier protein: accB (ACE4RL_11765).
(2) Malonyl-CoA => Malonyl-[acyl-carrier protein]. Malonyl-CoA + Acyl-carrier protein <=> CoA + Malonyl-[acyl-carrier protein] (R01626, EC 2.3.1.39). Catalysed by [acyl-carrier-protein] S-malonyltransferase: fabD (ACE4RL_14225).
(3) From the substrate of step 1: Acetyl-CoA => Acetyl-[acyl-carrier protein]. Reaction R01624. No gene is listed for this step.
(4) Acetyl-[acyl-carrier protein] + Malonyl-[acyl-carrier protein] => Acetoacetyl-[acp]. Reaction R04355 (fabB, fabF), as in step 1 of reaction sequence 1.
  Alternative to steps 3-4: Acetyl-CoA + Malonyl-[acyl-carrier protein] => Acetoacetyl-[acp]. Acetyl-CoA + Malonyl-[acyl-carrier protein] <=> Acetoacetyl-[acp] + CoA + CO2 (R10707, EC 2.3.1.180). Catalysed by 3-oxoacyl-[acyl-carrier-protein] synthase III: ACE4RL_13790.

Reaction sequence 3 (genes listed for only part of it):
(1) Palmitoyl-CoA => trans-Hexadec-2-enoyl-CoA. Palmitoyl-CoA + FAD <=> trans-Hexadec-2-enoyl-CoA + FADH2 (R01279, EC 1.3.99.-). Catalysed by acyl-CoA dehydrogenase: ACE4RL_05200.
(2) trans-Hexadec-2-enoyl-CoA <=> (S)-3-Hydroxyhexadecanoyl-CoA. (S)-3-Hydroxyhexadecanoyl-CoA <=> trans-Hexadec-2-enoyl-CoA + H2O (R04738, EC 4.2.1.17). Catalysed by 3-hydroxyacyl-CoA dehydrogenase / enoyl-CoA hydratase / 3-hydroxybutyryl-CoA epimerase: ACE4RL_05205.
(3) (S)-3-Hydroxyhexadecanoyl-CoA <=> 3-Oxopalmitoyl-CoA. (S)-3-Hydroxyhexadecanoyl-CoA + NAD+ <=> 3-Oxopalmitoyl-CoA + NADH + H+ (R04737, EC 1.1.1.35). Catalysed by 3-hydroxyacyl-CoA dehydrogenase / enoyl-CoA hydratase / 3-hydroxybutyryl-CoA epimerase: ACE4RL_05205.
(4) 3-Oxopalmitoyl-CoA <=> Tetradecanoyl-CoA + Acetyl-CoA. Reaction R03991. No gene is listed for this step.
(5) Tetradecanoyl-CoA => trans-Tetradec-2-enoyl-CoA. Tetradecanoyl-CoA + FAD <=> trans-Tetradec-2-enoyl-CoA + FADH2 (R03990, EC 1.3.99.-). Catalysed by acyl-CoA dehydrogenase: ACE4RL_05200.
(6) trans-Tetradec-2-enoyl-CoA <=> (S)-3-Hydroxytetradecanoyl-CoA. (S)-3-Hydroxytetradecanoyl-CoA <=> trans-Tetradec-2-enoyl-CoA + H2O (R04740, EC 4.2.1.17). Catalysed by 3-hydroxyacyl-CoA dehydrogenase / enoyl-CoA hydratase / 3-hydroxybutyryl-CoA epimerase: ACE4RL_05205.
(7) (S)-3-Hydroxytetradecanoyl-CoA <=> 3-Oxotetradecanoyl-CoA. (S)-3-Hydroxytetradecanoyl-CoA + NAD+ <=> 3-Oxotetradecanoyl-CoA + NADH (R04739, EC 1.1.1.35). Catalysed by 3-hydroxyacyl-CoA dehydrogenase / enoyl-CoA hydratase / 3-hydroxybutyryl-CoA epimerase: ACE4RL_05205.
(8) 3-Oxotetradecanoyl-CoA <=> Lauroyl-CoA + Acetyl-CoA. Reaction R03858. No gene is listed for this step.
(9) Lauroyl-CoA => 2-trans-Dodecenoyl-CoA. Lauroyl-CoA + FAD <=> 2-trans-Dodecenoyl-CoA + FADH2 (R03857, EC 1.3.99.-). Catalysed by acyl-CoA dehydrogenase: ACE4RL_05200.
(10) 2-trans-Dodecenoyl-CoA <=> (S)-3-Hydroxydodecanoyl-CoA. (S)-3-Hydroxydodecanoyl-CoA <=> 2-trans-Dodecenoyl-CoA + H2O (R04170, EC 4.2.1.17). Catalysed by 3-hydroxyacyl-CoA dehydrogenase / enoyl-CoA hydratase / 3-hydroxybutyryl-CoA epimerase: ACE4RL_05205.
(11) (S)-3-Hydroxydodecanoyl-CoA <=> 3-Oxododecanoyl-CoA. (S)-3-Hydroxydodecanoyl-CoA + NAD+ <=> 3-Oxododecanoyl-CoA + NADH + H+ (R04741, EC 1.1.1.35). Catalysed by 3-hydroxyacyl-CoA dehydrogenase / enoyl-CoA hydratase / 3-hydroxybutyryl-CoA epimerase: ACE4RL_05205.
(12) 3-Oxododecanoyl-CoA <=> Decanoyl-CoA + Acetyl-CoA. Reaction R04742. No gene is listed for this step.
(13) Decanoyl-CoA => trans-Dec-2-enoyl-CoA. Decanoyl-CoA + FAD <=> trans-Dec-2-enoyl-CoA + FADH2 (R04754, EC 1.3.99.-). Catalysed by acyl-CoA dehydrogenase: ACE4RL_05200.
(14) trans-Dec-2-enoyl-CoA <=> (S)-Hydroxydecanoyl-CoA. (S)-Hydroxydecanoyl-CoA <=> trans-Dec-2-enoyl-CoA + H2O (R04744, EC 4.2.1.17). Catalysed by 3-hydroxyacyl-CoA dehydrogenase / enoyl-CoA hydratase / 3-hydroxybutyryl-CoA epimerase: ACE4RL_05205.
(15) (S)-Hydroxydecanoyl-CoA <=> 3-Oxodecanoyl-CoA. Reaction R04743. No gene is listed for this step.
(16) 3-Oxodecanoyl-CoA <=> Octanoyl-CoA + Acetyl-CoA. Reaction R03778. No gene is listed for this step.
(17) Octanoyl-CoA => trans-Oct-2-enoyl-CoA. Octanoyl-CoA + FAD <=> trans-Oct-2-enoyl-CoA + FADH2 (R03777, EC 1.3.99.-). Catalysed by acyl-CoA dehydrogenase: ACE4RL_05200.
(18) trans-Oct-2-enoyl-CoA <=> (S)-3-Hydroxyoctanoyl-CoA. (S)-3-Hydroxyoctanoyl-CoA <=> trans-Oct-2-enoyl-CoA + H2O (R04746, EC 4.2.1.17). Catalysed by 3-hydroxyacyl-CoA dehydrogenase / enoyl-CoA hydratase / 3-hydroxybutyryl-CoA epimerase: ACE4RL_05205.
(19) (S)-3-Hydroxyoctanoyl-CoA <=> 3-Oxooctanoyl-CoA. (S)-3-Hydroxyoctanoyl-CoA + NAD+ <=> 3-Oxooctanoyl-CoA + NADH + H+ (R04745, EC 1.1.1.35). Catalysed by 3-hydroxyacyl-CoA dehydrogenase / enoyl-CoA hydratase / 3-hydroxybutyryl-CoA epimerase: ACE4RL_05205.
(20) 3-Oxooctanoyl-CoA <=> Hexanoyl-CoA + Acetyl-CoA. Reaction R04747. No gene is listed for this step.
(21) Hexanoyl-CoA => trans-Hex-2-enoyl-CoA. Hexanoyl-CoA + FAD <=> trans-Hex-2-enoyl-CoA + FADH2 (R04751, EC 1.3.99.-). Catalysed by acyl-CoA dehydrogenase: ACE4RL_05200.
(22) trans-Hex-2-enoyl-CoA <=> (S)-Hydroxyhexanoyl-CoA. (S)-Hydroxyhexanoyl-CoA <=> trans-Hex-2-enoyl-CoA + H2O (R04749, EC 4.2.1.17). Catalysed by 3-hydroxyacyl-CoA dehydrogenase / enoyl-CoA hydratase / 3-hydroxybutyryl-CoA epimerase: ACE4RL_05205.
(23) (S)-Hydroxyhexanoyl-CoA <=> 3-Oxohexanoyl-CoA. (S)-Hydroxyhexanoyl-CoA + NAD+ <=> 3-Oxohexanoyl-CoA + NADH + H+ (R04748, EC 1.1.1.35). Catalysed by 3-hydroxyacyl-CoA dehydrogenase / enoyl-CoA hydratase / 3-hydroxybutyryl-CoA epimerase: ACE4RL_05205.
(24) 3-Oxohexanoyl-CoA <=> Butanoyl-CoA + Acetyl-CoA. Acetyl-CoA + Butanoyl-CoA <=> CoA + 3-Oxohexanoyl-CoA (R01177, EC 2.3.1.9). Catalysed by acetyl-CoA C-acetyltransferase: ACE4RL_00515, ACE4RL_05210, ACE4RL_14075.
(25) Butanoyl-CoA <=> Crotonoyl-CoA. Butanoyl-CoA + FAD <=> FADH2 + Crotonoyl-CoA (R01175, EC 1.3.99.-). Catalysed by acyl-CoA dehydrogenase: ACE4RL_05200.
(26) Crotonoyl-CoA <=> (S)-3-Hydroxybutanoyl-CoA. (S)-3-Hydroxybutanoyl-CoA <=> Crotonoyl-CoA + H2O (R03026, EC 4.2.1.17). Catalysed by 3-hydroxyacyl-CoA dehydrogenase / enoyl-CoA hydratase / 3-hydroxybutyryl-CoA epimerase: ACE4RL_05205.
(27) (S)-3-Hydroxybutanoyl-CoA <=> Acetoacetyl-CoA. (S)-3-Hydroxybutanoyl-CoA + NAD+ <=> Acetoacetyl-CoA + NADH + H+ (R01975, EC 1.1.1.35). Catalysed by 3-hydroxyacyl-CoA dehydrogenase / enoyl-CoA hydratase / 3-hydroxybutyryl-CoA epimerase: ACE4RL_05205.
(28) Acetoacetyl-CoA <=> Acetyl-CoA. 2 Acetyl-CoA <=> CoA + Acetoacetyl-CoA (R00238, EC 2.3.1.9). Catalysed by acetyl-CoA C-acetyltransferase: ACE4RL_00515, ACE4RL_05210, ACE4RL_14075.

Further reactions:
  Hexadecanoic acid => Palmitoyl-CoA. ATP + Hexadecanoic acid + CoA <=> AMP + Palmitoyl-CoA + Diphosphate (R01280, EC 6.2.1.3). Catalysed by long-chain-fatty-acid---CoA ligase: ACE4RL_05195.
  Hexadecanoyl-[acp] => 3-Oxostearoyl-[acp]. Hexadecanoyl-[acp] + Malonyl-[acyl-carrier protein] <=> 3-Oxostearoyl-[acp] + Acyl-carrier protein + CO2 (R07762, EC 2.3.1.179, 2.3.1.41). Catalysed by 3-oxoacyl-[acyl-carrier-protein] synthase I: fabB; 3-oxoacyl-[acyl-carrier-protein] synthase II: fabF.
  3-Oxostearoyl-[acp] => (3R)-3-Hydroxyoctadecanoyl-[acyl-carrier protein]. 3-Oxostearoyl-[acp] + NADPH + H+ <=> (3R)-3-Hydroxyoctadecanoyl-[acyl-carrier protein] + NADP+ (R07763, EC 1.1.1.100). Catalysed by 3-oxoacyl-[acyl-carrier protein] reductase: ACE4RL_06280, ACE4RL_06405, fabG, ACE4RL_15900.
  (3R)-3-Hydroxyoctadecanoyl-[acyl-carrier protein] => (2E)-Octadecenoyl-[acp]. (3R)-3-Hydroxyoctadecanoyl-[acyl-carrier protein] <=> (2E)-Octadecenoyl-[acp] + H2O (R07764, EC 2.3.1.-, 4.2.1.-). Catalysed by 3-hydroxyacyl-[acyl-carrier-protein] dehydratase: fabZ.

The pathway described above: Fatty acid metabolism - Devosia polycyclovorans
KEGG pathway dpv01212
Class: Pathway map

Modules complete in this genome:
  beta-Oxidation, acyl-CoA synthesis (M00086)
  Fatty acid biosynthesis, initiation (M00082)
  Fatty acid biosynthesis, elongation (M00083)
